One subsystem of B_thetaiotaomicron_VPI5482 (cumbof/muODE), a genome-scale metabolic model of an organism or community that the file does not name: 13 reactions and 3 genes.

1. L-cysteinylglycine dipeptidase, EC 3.4.13.18
   H2O + Cys-Gly -> Glycine + L-Cysteine  (cytosol)
   Genes: NC_004663_1_1656 or NC_004663_1_4149

2. Nalpha-(beta-alanyl)-L-histidine hydrolase, EC 3.4.13.18
   H2O + Carnosine <-> beta-Alanine + L-Histidine  (cytosol)
   Genes: NC_004663_1_1656 or NC_004663_1_4149

3. alpha-Aminobutyryl histidine hydrolase, EC 3.4.13.18
   H2O + Homocarnosine <-> GABA + L-Histidine  (cytosol)
   Genes: NC_004663_1_1656 or NC_004663_1_4149

4. L-alanyl-gamma-glutamate epimerase, EC 5.1.1.20
   L-alanine-D-glutamate <-> L-alanine-L-glutamate  (cytosol)
   Genes: NC_004663_1_1347

5. L-alanyl-gamma-L-glutamate peptidase, EC 3.4.13.18
   H2O + L-alanine-L-glutamate <-> L-Glutamate + L-Alanine  (cytosol)
   Genes: NC_004663_1_1656 or NC_004663_1_4149

6. aminopeptidase, EC 3.4.13.18
   H2O + ala-L-asp-L -> L-Alanine + L-Aspartate  (cytosol)
   Genes: NC_004663_1_1656 or NC_004663_1_4149

7. aminopeptidase, EC 3.4.13.18
   H2O + Gly-Met -> L-Methionine + Glycine  (cytosol)
   Genes: NC_004663_1_1656 or NC_004663_1_4149

8. aminopeptidase, EC 3.4.13.18
   H2O + gly-asp-L -> L-Aspartate + Glycine  (cytosol)
   Genes: NC_004663_1_1656 or NC_004663_1_4149

9. aminopeptidase, EC 3.4.13.18
   H2O + Ala-Gln -> L-Glutamine + L-Alanine  (cytosol)
   Genes: NC_004663_1_1656 or NC_004663_1_4149

10. aminopeptidase, EC 3.4.13.18
   H2O + L-alanylglycine -> L-Alanine + Glycine  (cytosol)
   Genes: NC_004663_1_1656 or NC_004663_1_4149

11. aminopeptidase, EC 3.4.13.18
   H2O + Ala-His -> L-Alanine + L-Histidine  (cytosol)
   Genes: NC_004663_1_1656 or NC_004663_1_4149

12. aminopeptidase, EC 3.4.13.18
   H2O + Ala-Leu -> L-Alanine + L-Leucine  (cytosol)
   Genes: NC_004663_1_1656 or NC_004663_1_4149

13. aminopeptidase, EC 3.4.13.18
   H2O + Gly-Gln -> L-Glutamine + Glycine  (cytosol)
   Genes: NC_004663_1_1656 or NC_004663_1_4149

Subsystem: muropeptide degradation